A KEGG organism pathway
Organism: Xylanimonas protaetiae (Prokaryotes > Bacteria > Actinomycetota > Xylanimonas)
Projected from a reference pathway through KEGG orthologs, so not all of it need apply to this organism.

Reaction sequence 1
1) ADP => dADP. dADP + Thioredoxin disulfide + H2O <=> Thioredoxin + ADP (R02017, EC 1.17.4.1). Catalysed by ribonucleoside-diphosphate reductase alpha chain: nrdE (ET471_01030); ribonucleoside-diphosphate reductase beta chain: nrdF (ET471_01025).
2) dADP <=> dATP. ATP + dADP <=> ADP + dATP (R01137, EC 2.7.4.6). Catalysed by nucleoside-diphosphate kinase: ET471_11255.
3) New starting compound: GDP => dGDP. dGDP + Thioredoxin disulfide + H2O <=> GDP + Thioredoxin (R02019, EC 1.17.4.1). Catalysed by ribonucleoside-diphosphate reductase alpha chain: nrdE; ribonucleoside-diphosphate reductase beta chain: nrdF.
4) dGDP <=> dGTP. ATP + dGDP <=> ADP + dGTP (R01857, EC 2.7.4.6). Catalysed by nucleoside-diphosphate kinase: ET471_11255.
5) New starting compound: CDP => dCDP. dCDP + Thioredoxin disulfide + H2O <=> Thioredoxin + CDP (R02024, EC 1.17.4.1). Catalysed by ribonucleoside-diphosphate reductase alpha chain: nrdE; ribonucleoside-diphosphate reductase beta chain: nrdF.
6) dCDP <=> dCTP. ATP + dCDP <=> ADP + dCTP (R02326, EC 2.7.4.6). Catalysed by nucleoside-diphosphate kinase: ET471_11255.
7) New starting compound: UDP <=> dUDP. dUDP + Thioredoxin disulfide + H2O <=> Thioredoxin + UDP (R02018, EC 1.17.4.1). Catalysed by ribonucleoside-diphosphate reductase alpha chain: nrdE; ribonucleoside-diphosphate reductase beta chain: nrdF.
8) dUDP <=> dUTP. ATP + dUDP <=> ADP + dUTP (R02331, EC 2.7.4.6). Catalysed by nucleoside-diphosphate kinase: ET471_11255.

Reaction sequence 2
1) UDP <=> dUDP. Reaction R02018 (nrdE, nrdF), as in step 7 of reaction sequence 1.
2) dUDP <=> dUTP. Reaction R02331 (ET471_11255), as in step 8 of reaction sequence 1.
3) dUTP => dUMP. dUTP + H2O <=> dUMP + Diphosphate (R02100, EC 3.6.1.23). Catalysed by dUTP diphosphatase: ET471_15400.
4) dUMP => dTMP. dUMP + 5,10-Methylenetetrahydrofolate <=> Dihydrofolate + dTMP (R02101, EC 2.1.1.45). Catalysed by thymidylate synthase: ET471_02925.
5) dTMP => dTDP. ATP + dTMP <=> ADP + dTDP (R02094, EC 2.7.4.9). Catalysed by dTMP kinase: tmk (ET471_07215).
6) dTDP <=> dTTP. ATP + dTDP <=> ADP + dTTP (R02093, EC 2.7.4.6). Catalysed by nucleoside-diphosphate kinase: ET471_11255.

Reaction sequence 3
1) IMP => Xanthosine 5'-phosphate. IMP + NAD+ + H2O <=> Xanthosine 5'-phosphate + NADH + H+ (R01130, EC 1.1.1.205). Catalysed by IMP dehydrogenase: guaB (ET471_08905), ET471_08915.
2) Xanthosine 5'-phosphate => GMP. ATP + Xanthosine 5'-phosphate + Ammonia <=> AMP + Diphosphate + GMP (R01230, EC 6.3.5.2). Catalysed by GMP synthase (glutamine-hydrolysing): ET471_04955, guaA (ET471_09000). Alternatively: ATP + Xanthosine 5'-phosphate + L-Glutamine + H2O <=> AMP + Diphosphate + GMP + L-Glutamate (R01231, EC 6.3.5.2). Catalysed by GMP synthase (glutamine-hydrolysing): ET471_04955, guaA.
3) GMP <=> GDP. ATP + GMP <=> ADP + GDP (R00332, EC 2.7.4.8). Catalysed by guanylate kinase: ET471_14420.
4) GDP <=> GTP. ATP + GDP <=> ADP + GTP (R00330, EC 2.7.4.6). Catalysed by nucleoside-diphosphate kinase: ET471_11255.

Reaction sequence 4
1) UMP <=> UDP. ATP + UMP <=> ADP + UDP (R00158, EC 2.7.4.22). Catalysed by uridylate kinase: ET471_11380.
2) UDP <=> UTP. ATP + UDP <=> ADP + UTP (R00156, EC 2.7.4.6). Catalysed by nucleoside-diphosphate kinase: ET471_11255.
3) UTP => CTP. ATP + UTP + Ammonia <=> ADP + Orthophosphate + CTP (R00571, EC 6.3.4.2). Catalysed by CTP synthase: ET471_12250. Alternatively: ATP + UTP + L-Glutamine + H2O <=> ADP + Orthophosphate + CTP + L-Glutamate (R00573, EC 6.3.4.2). Catalysed by CTP synthase: ET471_12250.
4) CTP <=> CDP. ATP + CDP <=> ADP + CTP (R00570, EC 2.7.4.6). Catalysed by nucleoside-diphosphate kinase: ET471_11255.

Reaction sequence 5
1) IMP => N6-(1,2-Dicarboxyethyl)-AMP. GTP + IMP + L-Aspartate <=> GDP + Orthophosphate + N6-(1,2-Dicarboxyethyl)-AMP (R01135, EC 6.3.4.4). Catalysed by adenylosuccinate synthase: ET471_04105.
2) N6-(1,2-Dicarboxyethyl)-AMP => AMP. N6-(1,2-Dicarboxyethyl)-AMP <=> Fumarate + AMP (R01083, EC 4.3.2.2). Catalysed by adenylosuccinate lyase: ET471_04440.
3) AMP <=> ADP. ATP + AMP <=> 2 ADP (R00127, EC 2.7.4.3). Catalysed by adenylate kinase: ET471_08675.
4) ADP <=> ATP. ATP + NDP <=> ADP + Nucleoside triphosphate (R00331, EC 2.7.4.6). Catalysed by nucleoside-diphosphate kinase: ET471_11255.

Reaction sequence 6 (genes listed for only part of it)
1) AMP => IMP. Reaction R00181. No gene is listed for this step.
2) IMP => Inosine. IMP + H2O <=> Inosine + Orthophosphate (R01126, EC 3.1.3.5). Catalysed by 5'-nucleotidase: ET471_03800; 5'-nucleotidase: ET471_04145.
3) From the substrate of step 1: AMP => Adenosine. AMP + H2O <=> Adenosine + Orthophosphate (R00183, EC 3.1.3.5). Catalysed by 5'-nucleotidase: ET471_03800; 5'-nucleotidase: ET471_04145.
4) Adenosine => Inosine. Adenosine + H2O <=> Inosine + Ammonia (R01560, EC 3.5.4.4). Catalysed by adenosine deaminase: ET471_08455, ET471_10165; purine-nucleoside/S-methyl-5'-thioadenosine phosphorylase / adenosine deaminase: pgeF (ET471_11895).
5) Inosine <=> Hypoxanthine. Inosine + Orthophosphate <=> Hypoxanthine + alpha-D-Ribose 1-phosphate (R01863, EC 2.4.2.1). Catalysed by purine-nucleoside phosphorylase: ET471_10190; purine-nucleoside/S-methyl-5'-thioadenosine phosphorylase / adenosine deaminase: pgeF; purine/pyrimidine-nucleoside phosphorylase: ET471_05950.
6) Hypoxanthine => Xanthine. Reaction R01768 or R01769. No gene is listed for this step.
7) Xanthine => Urate. Reaction R02103 or R02107. No gene is listed for this step.

Reaction sequence 7 (genes listed for only part of it)
1) GMP => Guanosine. GMP + H2O <=> Guanosine + Orthophosphate (R01227, EC 3.1.3.5). Catalysed by 5'-nucleotidase: ET471_03800; 5'-nucleotidase: ET471_04145.
2) Guanosine <=> Guanine. Guanosine + Orthophosphate <=> Guanine + alpha-D-Ribose 1-phosphate (R02147, EC 2.4.2.1). Catalysed by purine-nucleoside phosphorylase: ET471_10190; purine-nucleoside/S-methyl-5'-thioadenosine phosphorylase / adenosine deaminase: pgeF; purine/pyrimidine-nucleoside phosphorylase: ET471_05950.
3) Guanine => Xanthine. Reaction R01676. No gene is listed for this step.
4) Xanthine => Urate. Reaction R02103 or R02107. No gene is listed for this step.

Further reactions
Adenine <=> AMP. AMP + Diphosphate <=> Adenine + 5-Phospho-alpha-D-ribose 1-diphosphate (R00190, EC 2.4.2.7). Catalysed by adenine phosphoribosyltransferase: ET471_14665.
Adenine => Hypoxanthine. Adenine + H2O <=> Hypoxanthine + Ammonia (R01244, EC 3.5.4.2). Catalysed by adenine deaminase: ET471_11585.
Hypoxanthine => IMP. IMP + Diphosphate <=> Hypoxanthine + 5-Phospho-alpha-D-ribose 1-diphosphate (R01132, EC 2.4.2.8). Catalysed by hypoxanthine phosphoribosyltransferase: hpt (ET471_03350).
GMP => IMP. IMP + Ammonia + NADP+ <=> GMP + NADPH + H+ (R01134, EC 1.7.1.7). Catalysed by GMP reductase: ET471_15300.
dGTP => Deoxyguanosine. dGTP + H2O <=> Deoxyguanosine + Triphosphate (R01856, EC 3.1.5.1). Catalysed by dGTPase: ET471_16610.
dGMP => Deoxyguanosine. dGMP + H2O <=> Deoxyguanosine + Orthophosphate (R01968, EC 3.1.3.5). Catalysed by 5'-nucleotidase: ET471_03800; 5'-nucleotidase: ET471_04145.
Deoxyguanosine <=> Guanine. Deoxyguanosine + Orthophosphate <=> Guanine + 2-Deoxy-D-ribose 1-phosphate (R01969, EC 2.4.2.1). Catalysed by purine-nucleoside phosphorylase: ET471_10190.
Guanine => GMP. GMP + Diphosphate <=> Guanine + 5-Phospho-alpha-D-ribose 1-diphosphate (R01229, EC 2.4.2.8). Catalysed by hypoxanthine phosphoribosyltransferase: hpt.
dGMP <=> dGDP. ATP + dGMP <=> ADP + dGDP (R02090, EC 2.7.4.8). Catalysed by guanylate kinase: ET471_14420.
Uracil => UMP. UMP + Diphosphate <=> Uracil + 5-Phospho-alpha-D-ribose 1-diphosphate (R00966, EC 2.4.2.9). Catalysed by uracil phosphoribosyltransferase: ET471_06420; pyrimidine operon attenuation protein / uracil phosphoribosyltransferase: pyrR (ET471_14465).
UMP => Uridine. UMP + H2O <=> Uridine + Orthophosphate (R00963, EC 3.1.3.5). Catalysed by 5'-nucleotidase: ET471_03800; 5'-nucleotidase: ET471_04145.
Uridine <=> Uracil. Uridine + Orthophosphate <=> Uracil + alpha-D-Ribose 1-phosphate (R01876, EC 2.4.2.2). Catalysed by purine/pyrimidine-nucleoside phosphorylase: ET471_05950.
CMP => Cytidine. CMP + H2O <=> Cytidine + Orthophosphate (R00511, EC 3.1.3.5). Catalysed by 5'-nucleotidase: ET471_03800; 5'-nucleotidase: ET471_04145.
Cytidine => Uridine. Cytidine + H2O <=> Uridine + Ammonia (R01878, EC 3.5.4.5). Catalysed by cytidine deaminase: ET471_10145.
Cytidine <=> Cytosine. Cytidine + Orthophosphate <=> Cytosine + alpha-D-Ribose 1-phosphate (R02296, EC 2.4.2.2). Catalysed by purine/pyrimidine-nucleoside phosphorylase: ET471_05950.
dUMP => dUDP. ATP + dUMP <=> ADP + dUDP (R02098, EC 2.7.4.9). Catalysed by dTMP kinase: tmk.
dUMP => Deoxyuridine. dUMP + H2O <=> Deoxyuridine + Orthophosphate (R02102, EC 3.1.3.5). Catalysed by 5'-nucleotidase: ET471_03800; 5'-nucleotidase: ET471_04145.
Deoxyuridine => dUMP. ATP + Deoxyuridine <=> ADP + dUMP (R02099, EC 2.7.1.21). Catalysed by thymidine kinase: ET471_15430, ET471_17195.
dCMP => Deoxycytidine. dCMP + H2O <=> Deoxycytidine + Orthophosphate (R01664, EC 3.1.3.5). Catalysed by 5'-nucleotidase: ET471_03800; 5'-nucleotidase: ET471_04145.
Deoxycytidine => Deoxyuridine. Deoxycytidine + H2O <=> Deoxyuridine + Ammonia (R02485, EC 3.5.4.5). Catalysed by cytidine deaminase: ET471_10145.
dCTP => dUTP. dCTP + H2O <=> dUTP + Ammonia (R02325, EC 3.5.4.13). Catalysed by dCTP deaminase: ET471_04250.
dTMP => Thymidine. dTMP + H2O <=> Thymidine + Orthophosphate (R01569, EC 3.1.3.5). Catalysed by 5'-nucleotidase: ET471_03800; 5'-nucleotidase: ET471_04145.
Thymidine => dTMP. ATP + Thymidine <=> ADP + dTMP (R01567, EC 2.7.1.21). Catalysed by thymidine kinase: ET471_15430, ET471_17195.
Thymidine <=> Thymine. Thymidine + Orthophosphate <=> Thymine + 2-Deoxy-D-ribose 1-phosphate (R01570, EC 2.4.2.2, 2.4.2.4). Catalysed by thymidine phosphorylase: ET471_10150; purine/pyrimidine-nucleoside phosphorylase: ET471_05950.
dTTP => dTMP. dTTP + H2O <=> dTMP + Diphosphate (R11323, EC 3.6.1.-). Catalysed by nucleoside triphosphate pyrophosphatase: ET471_10245.
Adenosine <=> Adenine. Adenosine + Orthophosphate <=> Adenine + alpha-D-Ribose 1-phosphate (R01561, EC 2.4.2.1). Catalysed by purine-nucleoside phosphorylase: ET471_10190; purine-nucleoside/S-methyl-5'-thioadenosine phosphorylase / adenosine deaminase: pgeF; purine/pyrimidine-nucleoside phosphorylase: ET471_05950.
Xanthine => Xanthosine 5'-phosphate. Xanthosine 5'-phosphate + Diphosphate <=> Xanthine + 5-Phospho-alpha-D-ribose 1-diphosphate (R02142, EC 2.4.2.8). Catalysed by hypoxanthine phosphoribosyltransferase: hpt.
Xanthosine 5'-phosphate => Xanthosine. Xanthosine 5'-phosphate + H2O <=> Xanthosine + Orthophosphate (R02719, EC 3.1.3.5). Catalysed by 5'-nucleotidase: ET471_03800; 5'-nucleotidase: ET471_04145.
Xanthosine <=> Xanthine. Xanthosine + Orthophosphate <=> Xanthine + alpha-D-Ribose 1-phosphate (R02297, EC 2.4.2.1). Catalysed by purine-nucleoside phosphorylase: ET471_10190; purine/pyrimidine-nucleoside phosphorylase: ET471_05950.
ATP => dATP. ATP + Formate <=> dATP + CO2 + H2O (R11634, EC 1.1.98.6). Catalysed by ribonucleoside-triphosphate reductase (formate): ET471_06090, nrdD (ET471_17405).
GTP => dGTP. GTP + Formate <=> dGTP + CO2 + H2O (R11633, EC 1.1.98.6). Catalysed by ribonucleoside-triphosphate reductase (formate): ET471_06090, nrdD.
UTP => UMP. UTP + H2O <=> UMP + Diphosphate (R00662, EC 3.6.1.-). Catalysed by nucleoside triphosphate pyrophosphatase: ET471_10245.
UTP => dUTP. UTP + Formate <=> dUTP + CO2 + H2O (R11635, EC 1.1.98.6). Catalysed by ribonucleoside-triphosphate reductase (formate): ET471_06090, nrdD.
CTP => CMP. CTP + H2O <=> CMP + Diphosphate (R00515, EC 3.6.1.-). Catalysed by nucleoside triphosphate pyrophosphatase: ET471_10245.
CTP => dCTP. CTP + Formate <=> dCTP + CO2 + H2O (R11636, EC 1.1.98.6). Catalysed by ribonucleoside-triphosphate reductase (formate): ET471_06090, nrdD.
XTP => Xanthosine 5'-phosphate. XTP + H2O <=> Xanthosine 5'-phosphate + Diphosphate (R02720, EC 3.6.1.66). Catalysed by XTP/dITP diphosphohydrolase: rdgB (ET471_10595).
dIDP <=> dITP. ATP + dIDP <=> ADP + dITP (R03530, EC 2.7.4.6). Catalysed by nucleoside-diphosphate kinase: ET471_11255.
dITP => 2'-Deoxyinosine 5'-phosphate. dITP + H2O <=> 2'-Deoxyinosine 5'-phosphate + Diphosphate (R03531, EC 3.6.1.66). Catalysed by XTP/dITP diphosphohydrolase: rdgB.
2'-Deoxyinosine 5'-phosphate => Deoxyinosine. 2'-Deoxyinosine 5'-phosphate + H2O <=> Deoxyinosine + Orthophosphate (R12958, EC 3.1.3.5). Catalysed by 5'-nucleotidase: ET471_03800; 5'-nucleotidase: ET471_04145.
Deoxyinosine <=> Hypoxanthine. Deoxyinosine + Orthophosphate <=> Hypoxanthine + 2-Deoxy-D-ribose 1-phosphate (R02748, EC 2.4.2.1). Catalysed by purine-nucleoside phosphorylase: ET471_10190.
IDP <=> ITP. ATP + IDP <=> ADP + ITP (R00722, EC 2.7.4.6). Catalysed by nucleoside-diphosphate kinase: ET471_11255.
dAMP <=> dADP. ATP + dAMP <=> ADP + dADP (R01547, EC 2.7.4.3). Catalysed by adenylate kinase: ET471_08675.
dAMP => Deoxyadenosine. dAMP + H2O <=> Deoxyadenosine + Orthophosphate (R02088, EC 3.1.3.5). Catalysed by 5'-nucleotidase: ET471_03800; 5'-nucleotidase: ET471_04145.
Deoxyadenosine => Deoxyinosine. Deoxyadenosine + H2O <=> Deoxyinosine + Ammonia (R02556, EC 3.5.4.4). Catalysed by adenosine deaminase: ET471_08455, ET471_10165.
Deoxyadenosine <=> Adenine. Deoxyadenosine + Orthophosphate <=> Adenine + 2-Deoxy-D-ribose 1-phosphate (R02557, EC 2.4.2.1). Catalysed by purine-nucleoside phosphorylase: ET471_10190.

The pathway described above: Nucleotide metabolism - Xylanimonas protaetiae
KEGG pathway xya01232
Class: Pathway map

Modules complete in this genome
Adenine ribonucleotide biosynthesis, IMP => ADP,ATP (M00049)
Guanine ribonucleotide biosynthesis, IMP => GDP,GTP (M00050)
Pyrimidine ribonucleotide biosynthesis, UMP => UDP/UTP,CDP/CTP (M00052)
Deoxyribonucleotide biosynthesis, ADP/GDP/CDP/UDP => dATP/dGTP/dCTP/dUTP (M00053)
Pyrimidine deoxyribonucleotide biosynthesis, UDP => dTTP (M00938)
